Cardiolipin Biosynthesis CL(16:1(9Z)/18:1(9Z)/18:2(9Z,12Z)/18:2(9Z,12Z)) (SMP0077913, PW078929)

Organism: Bos taurus
Category: Metabolic

Description:
Cardiolipin (CL) is an important component of the inner mitochondrial membrane where it constitutes about 20% of the total lipid composition. It is essential for the optimal function of numerous enzymes that are involved in mitochondrial energy metabolism. (Wikipedia) Cardiolipin biosynthesis occurs mainly in the mitochondria, but there also exists an alternative synthesis route for CDP-diacylglycerol that takes place in the endoplasmic reticulum. This second route may supplement this pathway. All membrane-localized enzymes are coloured dark green in the image. First, dihydroxyacetone phosphate (or glycerone phosphate) from glycolysis is used by the cytosolic enzyme glycerol-3-phosphate dehydrogenase [NAD(+)] to synthesize sn-glycerol 3-phosphate. Second, the mitochondrial outer membrane enzyme glycerol-3-phosphate acyltransferase esterifies an acyl-group to the sn-1 position of sn-glycerol 3-phosphate to form 1-acyl-sn-glycerol 3-phosphate (lysophosphatidic acid or LPA). Third, the enzyme 1-acyl-sn-glycerol-3-phosphate acyltransferase converts LPA into phosphatidic acid (PA or 1,2-diacyl-sn-glycerol 3-phosphate) by esterifying an acyl-group to the sn-2 position of the glycerol backbone. PA is then transferred to the inner mitochondrial membrane to continue cardiolipin synthesis. Fourth, magnesium-dependent phosphatidate cytidylyltransferase catalyzes the conversion of PA into CDP-diacylglycerol. Fifth, CDP-diacylglycerol--glycerol-3-phosphate 3-phosphatidyltransferase synthesizes phosphatidylglycerophosphate (PGP). Sixth, phosphatidylglycerophosphatase and protein-tyrosine phosphatase dephosphorylates PGP to form phosphatidylglycerol (PG). Last, cardiolipin synthase catalyzes the synthesis of cardiolipin by transferring a phosphatidyl group from a second CDP-diacylglycerol to PG. It requires a divalent metal cation cofactor.

Proteins:
Glycerol-3-phosphate dehydrogenase [NAD(+)], cytoplasmic (GPD1, Q5EA88); Phosphatidate cytidylyltransferase 2 (CDS2, A0JNC1); Dihydroxyacetone phosphate acyltransferase (GNPAT, A4IF87); CDP-diacylglycerol--glycerol-3-phosphate 3-phosphatidyltransferase, mitochondrial (PGS1, Q2KJ28); CRLS1 protein (CRLS1, A5PJS7); Protein tyrosine phosphatase, mitochondrial 1 (PTPMT1, Q2NKZ7); 1-acyl-sn-glycerol-3-phosphate acyltransferase delta (AGPAT4, Q5E9R2)

Metabolites:
CDP-DG(16:1(9Z)/18:1(9Z)); CDP-DG(18:2(9Z,12Z)/18:2(9Z,12Z)); CL(16:1(9Z)/18:1(9Z)/18:2(9Z,12Z)/18:2(9Z,12Z)); Coenzyme A; Cytidine monophosphate; Cytidine triphosphate; Dihydroxyacetone phosphate; Glycerol 3-phosphate; Hydrogen Ion; LPA(16:1(9Z)/0:0); NAD; NADH; Oleoyl-CoA; PA(16:1(9Z)/18:1(9Z)); PG(16:1(9Z)/18:1(9Z)); PGP(16:1(9Z)/18:1(9Z)); Palmitoleyl-CoA; Phosphate; Pyrophosphate; Water

Steps:
1. NADH + Dihydroxyacetone phosphate + Hydrogen Ion => NAD + Glycerol 3-phosphate; catalyst: Glycerol-3-phosphate dehydrogenase [NAD(+)], cytoplasmic (GPD1)
2. Palmitoleyl-CoA + Glycerol 3-phosphate => Coenzyme A + LPA(16:1(9Z)/0:0); catalyst: Dihydroxyacetone phosphate acyltransferase (GNPAT)
3. LPA(16:1(9Z)/0:0) + Oleoyl-CoA => PA(16:1(9Z)/18:1(9Z)) + Coenzyme A; catalyst: 1-acyl-sn-glycerol-3-phosphate acyltransferase delta (AGPAT4)
4. Transport: PA(16:1(9Z)/18:1(9Z)) [Mitochondrial Outer Membrane] => PA(16:1(9Z)/18:1(9Z)) [Mitochondrial Inner Membrane]
5. PA(16:1(9Z)/18:1(9Z)) + Cytidine triphosphate => Pyrophosphate + CDP-DG(16:1(9Z)/18:1(9Z)); catalyst: Phosphatidate cytidylyltransferase 2 (CDS2); EC 2.7.7.41
6. Glycerol 3-phosphate + CDP-DG(16:1(9Z)/18:1(9Z)) => Cytidine monophosphate + PGP(16:1(9Z)/18:1(9Z)); catalyst: CDP-diacylglycerol--glycerol-3-phosphate 3-phosphatidyltransferase, mitochondrial (PGS1); EC 2.7.8.5
7. Water + PGP(16:1(9Z)/18:1(9Z)) => PG(16:1(9Z)/18:1(9Z)) + Phosphate; catalyst: Protein tyrosine phosphatase, mitochondrial 1 (PTPMT1)
8. CDP-DG(18:2(9Z,12Z)/18:2(9Z,12Z)) + PG(16:1(9Z)/18:1(9Z)) => Cytidine monophosphate + CL(16:1(9Z)/18:1(9Z)/18:2(9Z,12Z)/18:2(9Z,12Z)); catalyst: CRLS1 protein (CRLS1)

Linked pathways:
Glycolysis via Dihydroxyacetone phosphate